Urea cycle in Staphylococcus aureus subsp aureus CIG290
Subsystem of AGORA2 Staphylococcus aureus subsp aureus CIG290, a genome-scale metabolic model of Staphylococcus aureus subsp aureus CIG290, version 2.01. It holds 6 reactions and 7 genes.

- Acetyl-CoA + L-glutamate → N-acetyl-L-glutamate(2-) + CoA + H+ in the cytosol. N-acetylglutamate synthase (EC 2.3.1.1), encoded by 931451.3.738_19_1.peg or 931451.3.738_19_1.peg. MetaNetX MNXR30582.
- N(2)-acetyl-L-ornithine + H2O ⇌ Acetate + Ornithine in the cytosol. Acetylornithine deacetylase, reversible (EC 3.5.1.14, 3.5.1.16), encoded by 931451.3.1431_16.peg or 931451.3.740_15.peg. MetaNetX MNXR30607.
- Carbamoyl phosphate + Ornithine ⇌ L-citrulline + H+ + phosphate in the cytosol. ornithine carbamoyltransferase (EC 2.1.3.3), encoded by 931451.3.1641_21.peg or 931451.3.518_21.peg. MetaNetX MNXR51003.
- 2-acetamido-5-oxopentanoate + NADP+ + phosphate ⇌ N-acetyl-L-gamma-glutamyl phosphate(3-) + H+ + NADPH in the cytosol. N-acetyl-g-glutamyl-phosphate reductase (EC 1.2.1.38), encoded by 931451.3.737_5.peg. MetaNetX MNXR571.
- L-arginine + H2O → Ornithine + Urea in the cytosol. Arginase (EC 3.5.3.1), encoded by DH59_RS17725. Rhea 20572; KEGG R00551; MetaNetX MNXR95945.
- S-Adenosylmethioninamine + Putrescine → 5-Methylthioadenosine + H+ + Spermidine in the cytosol. Spermidine Synthase (EC 2.5.1.16), no gene assigned. KEGG R01920; MetaNetX MNXR95860.